AGORA2 Escherichia coli p0305293 7: Folate metabolism
Organism: Escherichia coli p0305293 7
24 reactions and 19 genes.

- chorismate + L-glutamine → 4-amino-4-deoxychorismate + L-glutamate in the cytosol. 4-amino-4-deoxychorismate synthase (EC 2.6.1.85), encoded by 1116095.3.2318_22.peg or 1116095.3.3965_21.peg.
- 4-amino-4-deoxychorismate → 4-Aminobenzoate + H+ + Pyruvate in the cytosol. 4-aminobenzoate synthase (EC 4.1.3.38), encoded by 1116095.3.1502.peg.
- 2-Amino-4-hydroxy-6-hydroxymethyl-7,8-dihydropteridine + 4-Aminobenzoate → Dihydropteroate + H2O in the cytosol. dihydropteroate synthase (EC 2.5.1.15), encoded by ECP03052937_RS19430.
- ATP + Dihydropteroate + L-glutamate → ADP + 7,8-Dihydrofolate + H+ + phosphate in the cytosol. dihydrofolate synthase (EC 6.3.2.12), encoded by 1116095.3.2834_11_19.peg.
- 7,8-Dihydrofolate + NADP+ ⇌ Folate + NADPH in the cytosol. dihydrofolate reductase (EC 1.5.1.3), encoded by ECP03052937_RS10640 or ECP03052937_RS01930.
- 7,8-Dihydrofolate + H+ + NADPH ⇌ NADP+ + 5,6,7,8-Tetrahydrofolate in the cytosol. Dihydrofolate Reductase (EC 1.5.1.3), encoded by 1116095.3.359_12.peg.
- ATP + L-glutamate + 5,6,7,8-Tetrahydrofolate → ADP + H+ + phosphate + Tetrahydrofolyl-[Glu](2) in the cytosol. TetrahydrofolateL-glutamate gamma-ligase (ADP-forming) (EC 6.3.2.17), encoded by 1116095.3.2834_11_19.peg.
- 2-Amino-4-hydroxy-6-hydroxymethyl-7,8-dihydropteridine diphosphate + 4-Aminobenzoate → Dihydropteroate + Diphosphate in the cytosol. dihydropteroate synthase (EC 2.5.1.15), encoded by 1116095.3.3831.peg.
- 10-Formyltetrahydrofolate + ATP + 4 L-glutamate → 10-formyltetrahydrofolate-[Glu](5) + ADP + 3 H2O + H+ + phosphate in the cytosol. Folylpolyglutamate Synthetase (10Fthf) (EC 6.3.2.17), encoded by ECP03052937_RS14375 and ECP03052937_RS14375.
- 7,8-dihydroneopterin 3-triphosphate(4-) + 3 H2O → Dihydroneopterin + 2 H+ + 3 phosphate in the cytosol. alkaline phosphatase (Dihydroneopterin) (EC 3.1.3.1), encoded by ECP03052937_RS03545.
- Dihydroneopterin → 2-Amino-4-hydroxy-6-hydroxymethyl-7,8-dihydropteridine + glycolaldehyde in the cytosol. dihydroneopterin aldolase (EC 4.1.2.25), encoded by 1116095.3.3706_7.peg.
- 2-Amino-4-hydroxy-6-hydroxymethyl-7,8-dihydropteridine + ATP → 2-Amino-4-hydroxy-6-hydroxymethyl-7,8-dihydropteridine diphosphate + AMP + H+ in the cytosol. 2-amino-4-hydroxy-6-hydroxymethyldihydropteridine diphosphokinase (EC 2.7.6.3), encoded by 1116095.3.457.peg.
- meso-2,6-Diaminoheptanedioate + H2O + NADP+ ⇌ H+ + L-2-Amino-6-oxopimelate + NADPH + Ammonium in the cytosol. Meso-diaminopimelate D-dehydrogenase (EC 1.4.1.16), encoded by 1116095.3.3361.peg.
- 7,8-dihydroneopterin 3-triphosphate(4-) + H2O → Dihydroneopterin monophosphate + H+ + Diphosphate in the cytosol. Dihydroneopterin triphosphate pyrophosphatase (EC 3.6.1.-), no gene assigned.
- Dihydroneopterin monophosphate + H2O → Dihydroneopterin + phosphate in the cytosol. Dihydroneopterin monophosphate dephosphorylase (EC 3.6.1.-), no gene assigned.
- 5-formyltetrahydrofolate(2-) + ATP → ADP + 5,10-Methenyltetrahydrofolate + phosphate in the cytosol. 5-Formethyltetrahydrofolate Cyclo-Ligase (EC 6.3.3.2), encoded by ECP03052937_RS17470.
- H2O + 5,10-Methenyltetrahydrofolate ⇌ 10-Formyltetrahydrofolate + H+ in the cytosol. Methenyltetrahydrofolate Cyclohydrolase (EC 3.5.4.9), encoded by ECP03052937_RS04295 and ECP03052937_RS04295.
- 10-Formyltetrahydrofolate + H2O → Formate + H+ + 5,6,7,8-Tetrahydrofolate in the cytosol. formyltetrahydrofolate deformylase (EC 3.5.1.10), encoded by ECP03052937_RS08750.
- 5,10-Methylenetetrahydrofolate + NADP+ ⇌ 5,10-Methenyltetrahydrofolate + NADPH in the cytosol. Methylenetetrahydrofolate Dehydrogenase (NADP) (EC 1.5.1.5), encoded by ECP03052937_RS04295 and ECP03052937_RS04295.
- 5-Methyltetrahydrofolate + NADP+ ⇌ 2 H+ + 5,10-Methylenetetrahydrofolate + NADPH in the cytosol. methylenetetrahydrofolate reductase NADPH2 (EC 1.5.1.20), encoded by ECP03052937_RS23380.
- GTP + H2O → Formamidopyrimidine nucleoside triphosphate in the cytosol. GTP 7, 8-8, 9-Dihydrolase (EC 3.5.4.16), encoded by ECP03052937_RS13590.
- Formamidopyrimidine nucleoside triphosphate + H2O → 2,5-Diaminopyrimidine nucleoside triphosphate + Formate + H+ in the cytosol. Formamidopyrimidine Nucleoside Triphosphate 7, 8-8, 9-Dihydrolase (EC 3.5.4.16), encoded by ECP03052937_RS13590.
- 2,5-Diaminopyrimidine nucleoside triphosphate → 2,5-Diamino-6-(5-triphosphoryl-3,4-trihydroxy-2-oxopentyl)- amino-4-oxopyrimidine in the cytosol. GTP 7, 8-8, 9-Dihydrolase (EC 3.5.4.16), encoded by ECP03052937_RS13590.
- 7,8-dihydroneopterin 3-triphosphate(4-) + H2O → 2,5-Diamino-6-(5-triphosphoryl-3,4-trihydroxy-2-oxopentyl)- amino-4-oxopyrimidine in the cytosol. 2-Amino-4-Hydroxy-6- (Erythro-1, 2, 3-Trihydroxypropyl) Dihydropteridine Triphosphate 7, 8-8, 9-Dihydrolase (EC 3.5.4.16), encoded by ECP03052937_RS13590.